A KEGG organism pathway
Organism: Microbacterium sp. BH-3-3-3 (Prokaryotes > Bacteria > Actinomycetota > Microbacterium)
Projected from a reference pathway through KEGG orthologs, so not all of it need apply to this organism.

## Reaction sequence 1 (genes listed for only part of it)
(1) 5-Phospho-alpha-D-ribose 1-diphosphate + L-Glutamine => 5-Phosphoribosylamine. 5-Phosphoribosylamine + Diphosphate + L-Glutamate <=> L-Glutamine + 5-Phospho-alpha-D-ribose 1-diphosphate + H2O (R01072, EC 2.4.2.14). Catalysed by amidophosphoribosyltransferase: BJP65_07430.
(2) 5-Phosphoribosylamine => 5'-Phosphoribosylglycinamide. ATP + 5-Phosphoribosylamine + Glycine <=> ADP + Orthophosphate + 5'-Phosphoribosylglycinamide (R04144, EC 6.3.4.13). Catalysed by phosphoribosylamine---glycine ligase: BJP65_07490.
(3) 5'-Phosphoribosylglycinamide => 5'-Phosphoribosyl-N-formylglycinamide. 10-Formyltetrahydrofolate + 5'-Phosphoribosylglycinamide <=> Tetrahydrofolate + 5'-Phosphoribosyl-N-formylglycinamide (R04325, EC 2.1.2.2). Catalysed by phosphoribosylglycinamide formyltransferase 1: BJP65_05305.
(4) 5'-Phosphoribosyl-N-formylglycinamide => 2-(Formamido)-N1-(5'-phosphoribosyl)acetamidine. ATP + 5'-Phosphoribosyl-N-formylglycinamide + L-Glutamine + H2O <=> ADP + Orthophosphate + 2-(Formamido)-N1-(5'-phosphoribosyl)acetamidine + L-Glutamate (R04463, EC 6.3.5.3). Catalysed by phosphoribosylformylglycinamidine synthase subunit PurS: BJP65_07585; phosphoribosylformylglycinamidine synthase subunit PurQ / glutaminase: BJP65_07590; phosphoribosylformylglycinamidine synthase subunit PurL: BJP65_08380.
(5) 2-(Formamido)-N1-(5'-phosphoribosyl)acetamidine => Aminoimidazole ribotide. ATP + 2-(Formamido)-N1-(5'-phosphoribosyl)acetamidine <=> ADP + Orthophosphate + Aminoimidazole ribotide (R04208, EC 6.3.3.1). Catalysed by phosphoribosylformylglycinamidine cyclo-ligase: BJP65_07435.
(6) Aminoimidazole ribotide => 5-Carboxyamino-1-(5-phospho-D-ribosyl)imidazole. ATP + Aminoimidazole ribotide + HCO3- <=> ADP + Orthophosphate + 5-Carboxyamino-1-(5-phospho-D-ribosyl)imidazole (R07404, EC 6.3.4.18). Catalysed by 5-(carboxyamino)imidazole ribonucleotide synthase: BJP65_04770.
(7) 5-Carboxyamino-1-(5-phospho-D-ribosyl)imidazole <=> 1-(5-Phospho-D-ribosyl)-5-amino-4-imidazolecarboxylate (R07405, EC 5.4.99.18). Catalysed by 5-(carboxyamino)imidazole ribonucleotide mutase: BJP65_04765.
(8) 1-(5-Phospho-D-ribosyl)-5-amino-4-imidazolecarboxylate <=> 1-(5'-Phosphoribosyl)-5-amino-4-(N-succinocarboxamide)-imidazole. Reaction R04591. No gene is listed for this step.
(9) 1-(5'-Phosphoribosyl)-5-amino-4-(N-succinocarboxamide)-imidazole <=> 1-(5'-Phosphoribosyl)-5-amino-4-imidazolecarboxamide. 1-(5'-Phosphoribosyl)-5-amino-4-(N-succinocarboxamide)-imidazole <=> Fumarate + 1-(5'-Phosphoribosyl)-5-amino-4-imidazolecarboxamide (R04559, EC 4.3.2.2). Catalysed by adenylosuccinate lyase: BJP65_09410.
(10) 1-(5'-Phosphoribosyl)-5-amino-4-imidazolecarboxamide => 1-(5'-Phosphoribosyl)-5-formamido-4-imidazolecarboxamide. 10-Formyltetrahydrofolate + 1-(5'-Phosphoribosyl)-5-amino-4-imidazolecarboxamide <=> Tetrahydrofolate + 1-(5'-Phosphoribosyl)-5-formamido-4-imidazolecarboxamide (R04560, EC 2.1.2.3). Catalysed by phosphoribosylaminoimidazolecarboxamide formyltransferase / IMP cyclohydrolase: BJP65_05300.
(11) 1-(5'-Phosphoribosyl)-5-formamido-4-imidazolecarboxamide <=> IMP. IMP + H2O <=> 1-(5'-Phosphoribosyl)-5-formamido-4-imidazolecarboxamide (R01127, EC 3.5.4.10). Catalysed by phosphoribosylaminoimidazolecarboxamide formyltransferase / IMP cyclohydrolase: BJP65_05300.

## Reaction sequence 2
(1) IMP => Xanthosine 5'-phosphate. IMP + NAD+ + H2O <=> Xanthosine 5'-phosphate + NADH + H+ (R01130, EC 1.1.1.205). Catalysed by IMP dehydrogenase: BJP65_05715, BJP65_05725.
(2) Xanthosine 5'-phosphate => GMP. ATP + Xanthosine 5'-phosphate + Ammonia <=> AMP + Diphosphate + GMP (R01230, EC 6.3.5.2). Catalysed by GMP synthase (glutamine-hydrolysing): BJP65_02855, BJP65_06790, BJP65_05700. Alternatively: ATP + Xanthosine 5'-phosphate + L-Glutamine + H2O <=> AMP + Diphosphate + GMP + L-Glutamate (R01231, EC 6.3.5.2). Catalysed by GMP synthase (glutamine-hydrolysing): BJP65_02855, BJP65_06790, BJP65_05700.
(3) GMP <=> GDP. ATP + GMP <=> ADP + GDP (R00332, EC 2.7.4.8). Catalysed by guanylate kinase: BJP65_01560.
(4) GDP <=> GTP. ATP + GDP <=> ADP + GTP (R00330, EC 2.7.4.6). Catalysed by nucleoside-diphosphate kinase: BJP65_00620.

## Reaction sequence 3
(1) IMP => N6-(1,2-Dicarboxyethyl)-AMP. GTP + IMP + L-Aspartate <=> GDP + Orthophosphate + N6-(1,2-Dicarboxyethyl)-AMP (R01135, EC 6.3.4.4). Catalysed by adenylosuccinate synthase: BJP65_08490.
(2) N6-(1,2-Dicarboxyethyl)-AMP => AMP. N6-(1,2-Dicarboxyethyl)-AMP <=> Fumarate + AMP (R01083, EC 4.3.2.2). Catalysed by adenylosuccinate lyase: BJP65_09410.
(3) AMP <=> ADP. ATP + AMP <=> 2 ADP (R00127, EC 2.7.4.3). Catalysed by adenylate kinase: BJP65_06230.
(4) ADP <=> ATP. ATP + NDP <=> ADP + Nucleoside triphosphate (R00331, EC 2.7.4.6). Catalysed by nucleoside-diphosphate kinase: BJP65_00620.

## Reaction sequence 4
(1) ADP => dADP. dADP + Thioredoxin disulfide + H2O <=> Thioredoxin + ADP (R02017, EC 1.17.4.1). Catalysed by ribonucleoside-diphosphate reductase alpha chain: BJP65_14555; ribonucleoside-diphosphate reductase beta chain: BJP65_14560.
(2) dADP <=> dATP. ATP + dADP <=> ADP + dATP (R01137, EC 2.7.4.6). Catalysed by nucleoside-diphosphate kinase: BJP65_00620.
(3) New starting compound: GDP => dGDP. dGDP + Thioredoxin disulfide + H2O <=> GDP + Thioredoxin (R02019, EC 1.17.4.1). Catalysed by ribonucleoside-diphosphate reductase alpha chain: BJP65_14555; ribonucleoside-diphosphate reductase beta chain: BJP65_14560.
(4) dGDP <=> dGTP. ATP + dGDP <=> ADP + dGTP (R01857, EC 2.7.4.6). Catalysed by nucleoside-diphosphate kinase: BJP65_00620.
(5) New starting compound: CDP => dCDP. dCDP + Thioredoxin disulfide + H2O <=> Thioredoxin + CDP (R02024, EC 1.17.4.1). Catalysed by ribonucleoside-diphosphate reductase alpha chain: BJP65_14555; ribonucleoside-diphosphate reductase beta chain: BJP65_14560.
(6) dCDP => dCTP. ATP + dCDP <=> ADP + dCTP (R02326, EC 2.7.4.6). Catalysed by nucleoside-diphosphate kinase: BJP65_00620.
(7) New starting compound: UDP => dUDP. dUDP + Thioredoxin disulfide + H2O <=> Thioredoxin + UDP (R02018, EC 1.17.4.1). Catalysed by ribonucleoside-diphosphate reductase alpha chain: BJP65_14555; ribonucleoside-diphosphate reductase beta chain: BJP65_14560.
(8) dUDP => dUTP. ATP + dUDP <=> ADP + dUTP (R02331, EC 2.7.4.6). Catalysed by nucleoside-diphosphate kinase: BJP65_00620.

## Reaction sequence 5 (genes listed for only part of it)
(1) Xanthine => Urate. Reaction R02103 or R02107. No gene is listed for this step.
(2) Urate => 5-Hydroxyisourate. Urate + NADH + H+ + Oxygen <=> 5-Hydroxyisourate + NAD+ + H2O (R09514, EC 1.14.13.113). Catalysed by FAD-dependent urate hydroxylase: BJP65_07865; FAD-dependent urate hydroxylase: BJP65_07605.
(3) 5-Hydroxyisourate => 5-Hydroxy-2-oxo-4-ureido-2,5-dihydro-1H-imidazole-5-carboxylate. 5-Hydroxyisourate + H2O <=> 5-Hydroxy-2-oxo-4-ureido-2,5-dihydro-1H-imidazole-5-carboxylate (R06601, EC 3.5.2.17). Catalysed by 5-hydroxyisourate hydrolase: BJP65_07860.
(4) 5-Hydroxy-2-oxo-4-ureido-2,5-dihydro-1H-imidazole-5-carboxylate => (S)-Allantoin. 5-Hydroxy-2-oxo-4-ureido-2,5-dihydro-1H-imidazole-5-carboxylate <=> (S)-Allantoin + CO2 (R06604, EC 4.1.1.97). Catalysed by 2-oxo-4-hydroxy-4-carboxy-5-ureidoimidazoline decarboxylase: BJP65_07855.
(5) (S)-Allantoin <=> Allantoate. (S)-Allantoin + H2O <=> Allantoate (R02425, EC 3.5.2.5). Catalysed by allantoinase: BJP65_07835.
(6) Allantoate <=> Urea. Reaction R02422. No gene is listed for this step.

## Reaction sequence 6 (genes listed for only part of it)
(1) AMP => IMP. Reaction R00181. No gene is listed for this step.
(2) IMP => Inosine. IMP + H2O <=> Inosine + Orthophosphate (R01126, EC 3.1.3.5). Catalysed by 5'-nucleotidase: BJP65_12990, BJP65_10625; 5'-nucleotidase: BJP65_10080.
(3) From the substrate of step 1: AMP => Adenosine. AMP + H2O <=> Adenosine + Orthophosphate (R00183, EC 3.1.3.5). Catalysed by 5'-nucleotidase: BJP65_12990, BJP65_10625; 5'-nucleotidase: BJP65_10080.
(4) Adenosine => Inosine. Adenosine + H2O <=> Inosine + Ammonia (R01560, EC 3.5.4.4). Catalysed by adenosine deaminase: BJP65_04900.
(5) Inosine <=> Hypoxanthine. Inosine + Orthophosphate <=> Hypoxanthine + alpha-D-Ribose 1-phosphate (R01863, EC 2.4.2.1). Catalysed by purine-nucleoside phosphorylase: BJP65_04830.
(6) Hypoxanthine => Xanthine. Reaction R01768 or R01769. No gene is listed for this step.
(7) Xanthine => Urate. Reaction R02103 or R02107. No gene is listed for this step.

## Reaction sequence 7 (genes listed for only part of it)
(1) GMP => Guanosine. GMP + H2O <=> Guanosine + Orthophosphate (R01227, EC 3.1.3.5). Catalysed by 5'-nucleotidase: BJP65_12990, BJP65_10625; 5'-nucleotidase: BJP65_10080.
(2) Guanosine <=> Guanine. Guanosine + Orthophosphate <=> Guanine + alpha-D-Ribose 1-phosphate (R02147, EC 2.4.2.1). Catalysed by purine-nucleoside phosphorylase: BJP65_04830.
(3) Guanine => Xanthine. Guanine + H2O <=> Xanthine + Ammonia (R01676, EC 3.5.4.3). Catalysed by guanine deaminase: BJP65_07780.
(4) Xanthine => Urate. Reaction R02103 or R02107. No gene is listed for this step.

## Further reactions
- D-Ribose 5-phosphate => 5-Phospho-alpha-D-ribose 1-diphosphate. ATP + D-Ribose 5-phosphate <=> AMP + 5-Phospho-alpha-D-ribose 1-diphosphate (R01049, EC 2.7.6.1). Catalysed by ribose-phosphate pyrophosphokinase: BJP65_14945.
- 1-(5'-Phosphoribosyl)-5-amino-4-imidazolecarboxamide <=> 5-Amino-4-imidazolecarboxyamide. 1-(5'-Phosphoribosyl)-5-amino-4-imidazolecarboxamide + Diphosphate <=> 5-Amino-4-imidazolecarboxyamide + 5-Phospho-alpha-D-ribose 1-diphosphate (R04378, EC 2.4.2.7). Catalysed by adenine phosphoribosyltransferase: BJP65_07980.
- Hypoxanthine => IMP. IMP + Diphosphate <=> Hypoxanthine + 5-Phospho-alpha-D-ribose 1-diphosphate (R01132, EC 2.4.2.8). Catalysed by hypoxanthine phosphoribosyltransferase: BJP65_07110.
- Adenine <=> Deoxyadenosine. Deoxyadenosine + Orthophosphate <=> Adenine + 2-Deoxy-D-ribose 1-phosphate (R02557, EC 2.4.2.1). Catalysed by purine-nucleoside phosphorylase: BJP65_04830.
- Deoxyadenosine => dAMP. ATP + Deoxyadenosine <=> ADP + dAMP (R02089, EC 2.7.1.76). Catalysed by deoxyadenosine/deoxycytidine kinase: BJP65_05445.
- dAMP <=> dADP. ATP + dAMP <=> ADP + dADP (R01547, EC 2.7.4.3). Catalysed by adenylate kinase: BJP65_06230.
- dAMP <=> Deoxyadenosine. dAMP + H2O <=> Deoxyadenosine + Orthophosphate (R02088, EC 3.1.3.5). Catalysed by 5'-nucleotidase: BJP65_12990, BJP65_10625; 5'-nucleotidase: BJP65_10080.
- Deoxyadenosine => Deoxyinosine. Deoxyadenosine + H2O <=> Deoxyinosine + Ammonia (R02556, EC 3.5.4.4). Catalysed by adenosine deaminase: BJP65_04900.
- Deoxyinosine <=> Hypoxanthine. Deoxyinosine + Orthophosphate <=> Hypoxanthine + 2-Deoxy-D-ribose 1-phosphate (R02748, EC 2.4.2.1). Catalysed by purine-nucleoside phosphorylase: BJP65_04830.
- AMP <=> Adenine. AMP + Diphosphate <=> Adenine + 5-Phospho-alpha-D-ribose 1-diphosphate (R00190, EC 2.4.2.7). Catalysed by adenine phosphoribosyltransferase: BJP65_07980.
- Adenosine <=> Adenine. Adenosine + Orthophosphate <=> Adenine + alpha-D-Ribose 1-phosphate (R01561, EC 2.4.2.1). Catalysed by purine-nucleoside phosphorylase: BJP65_04830.
- Xanthine => Xanthosine 5'-phosphate. Xanthosine 5'-phosphate + Diphosphate <=> Xanthine + 5-Phospho-alpha-D-ribose 1-diphosphate (R02142, EC 2.4.2.8). Catalysed by hypoxanthine phosphoribosyltransferase: BJP65_07110.
- Xanthosine 5'-phosphate => Xanthosine. Xanthosine 5'-phosphate + H2O <=> Xanthosine + Orthophosphate (R02719, EC 3.1.3.5). Catalysed by 5'-nucleotidase: BJP65_12990, BJP65_10625; 5'-nucleotidase: BJP65_10080.
- Xanthosine <=> Xanthine. Xanthosine + Orthophosphate <=> Xanthine + alpha-D-Ribose 1-phosphate (R02297, EC 2.4.2.1). Catalysed by purine-nucleoside phosphorylase: BJP65_04830.
- Allantoate => (S)-Ureidoglycine. Allantoate + H2O <=> (S)-Ureidoglycine + Ammonia + CO2 (R02423, EC 3.5.3.9). Catalysed by allantoate deiminase: BJP65_07815.
- (S)-Ureidoglycine => Glycine + Oxalureate. (S)-Ureidoglycine + Glyoxylate <=> Glycine + Oxalureate (R10908, EC 2.6.1.112). Catalysed by (S)-ureidoglycine---glyoxylate transaminase: BJP65_07820.
- ADP => P1,P4-Bis(5'-adenosyl)tetraphosphate. ADP + ATP <=> Orthophosphate + P1,P4-Bis(5'-adenosyl)tetraphosphate (R00126, EC 2.7.7.53). Catalysed by ATP adenylyltransferase: BJP65_01335.
- 3',5'-Cyclic AMP => AMP. 3',5'-Cyclic AMP + H2O <=> AMP (R00191, EC 3.1.4.53). Catalysed by 3',5'-cyclic-AMP phosphodiesterase: BJP65_03700, BJP65_14880.
- GMP => IMP. IMP + Ammonia + NADP+ <=> GMP + NADPH + H+ (R01134, EC 1.7.1.7). Catalysed by GMP reductase: BJP65_04390.
- Guanine => GMP. GMP + Diphosphate <=> Guanine + 5-Phospho-alpha-D-ribose 1-diphosphate (R01229, EC 2.4.2.8). Catalysed by hypoxanthine phosphoribosyltransferase: BJP65_07110.
- dGTP => dGMP. dGTP + H2O <=> dGMP + Diphosphate (R01855, EC 3.6.1.-). Catalysed by XTP/dITP diphosphohydrolase: BJP65_15730.
- dGMP <=> Deoxyguanosine. dGMP + H2O <=> Deoxyguanosine + Orthophosphate (R01968, EC 3.1.3.5). Catalysed by 5'-nucleotidase: BJP65_12990, BJP65_10625; 5'-nucleotidase: BJP65_10080.
- dGMP <=> dGDP. ATP + dGMP <=> ADP + dGDP (R02090, EC 2.7.4.8). Catalysed by guanylate kinase: BJP65_01560.
- N6-Succino-2-amino-2'-deoxyadenylate => dZMP. N6-Succino-2-amino-2'-deoxyadenylate <=> dZMP + Fumarate (R12851, EC 4.3.2.2). Catalysed by adenylosuccinate lyase: BJP65_09410.
- dZMP => dZDP. dZMP + ATP <=> dZDP + ADP (R12852, EC 2.7.4.8). Catalysed by guanylate kinase: BJP65_01560.
- dZDP => dZTP. dZDP + ATP <=> dZTP + ADP (R12853, EC 2.7.4.6). Catalysed by nucleoside-diphosphate kinase: BJP65_00620.
- Deoxyguanosine <=> Guanine. Deoxyguanosine + Orthophosphate <=> Guanine + 2-Deoxy-D-ribose 1-phosphate (R01969, EC 2.4.2.1). Catalysed by purine-nucleoside phosphorylase: BJP65_04830.
- dGTP => Deoxyguanosine. dGTP + H2O <=> Deoxyguanosine + Triphosphate (R01856, EC 3.1.5.1). Catalysed by dGTPase: BJP65_00890, BJP65_11935.
- GTP => Guanosine 3'-diphosphate 5'-triphosphate. ATP + GTP <=> AMP + Guanosine 3'-diphosphate 5'-triphosphate (R00429, EC 2.7.6.5). Catalysed by GTP diphosphokinase / guanosine-3',5'-bis(diphosphate) 3'-diphosphatase: BJP65_01405; GTP pyrophosphokinase: BJP65_06825, BJP65_00170.
- Guanosine 3'-diphosphate 5'-triphosphate <=> Guanosine 3',5'-bis(diphosphate). Guanosine 3'-diphosphate 5'-triphosphate + H2O <=> Guanosine 3',5'-bis(diphosphate) + Orthophosphate (R03409, EC 3.6.1.11, 3.6.1.40). Catalysed by exopolyphosphatase / guanosine-5'-triphosphate,3'-diphosphate pyrophosphatase: BJP65_05850.
- Guanosine 3',5'-bis(diphosphate) <=> GDP. Guanosine 3',5'-bis(diphosphate) + H2O <=> GDP + Diphosphate (R00336, EC 3.1.7.2). Catalysed by GTP diphosphokinase / guanosine-3',5'-bis(diphosphate) 3'-diphosphatase: BJP65_01405.
- IDP <=> ITP. ATP + IDP <=> ADP + ITP (R00722, EC 2.7.4.6). Catalysed by nucleoside-diphosphate kinase: BJP65_00620.
- ITP => IMP. ITP + H2O <=> IMP + Diphosphate (R00720, EC 3.6.1.66). Catalysed by XTP/dITP diphosphohydrolase: BJP65_15730.
- alpha-D-Ribose 1-phosphate <=> D-Ribose 5-phosphate (R01057, EC 5.4.2.2). Catalysed by phosphoglucomutase: BJP65_11245.
- XTP => Xanthosine 5'-phosphate. XTP + H2O <=> Xanthosine 5'-phosphate + Diphosphate (R02720, EC 3.6.1.66). Catalysed by XTP/dITP diphosphohydrolase: BJP65_15730.
- dIDP <=> dITP. ATP + dIDP <=> ADP + dITP (R03530, EC 2.7.4.6). Catalysed by nucleoside-diphosphate kinase: BJP65_00620.
- dITP => 2'-Deoxyinosine 5'-phosphate. dITP + H2O <=> 2'-Deoxyinosine 5'-phosphate + Diphosphate (R03531, EC 3.6.1.66). Catalysed by XTP/dITP diphosphohydrolase: BJP65_15730.
- Adenylyl sulfate => P1,P4-Bis(5'-adenosyl)tetraphosphate. Adenylyl sulfate + ATP <=> Sulfate + P1,P4-Bis(5'-adenosyl)tetraphosphate (R01618, EC 2.7.7.53). Catalysed by ATP adenylyltransferase: BJP65_01335.

Name of this pathway: Purine metabolism - Microbacterium sp. BH-3-3-3
KEGG pathway mih00230
Class: Metabolism > Nucleotide metabolism

## Modules complete in this genome
- De novo purine biosynthesis, PRPP + glutamine => IMP (M00048)
- Adenine ribonucleotide biosynthesis, IMP => ADP,ATP (M00049)
- Guanine ribonucleotide biosynthesis, IMP => GDP,GTP (M00050)
- Deoxyribonucleotide biosynthesis, ADP/GDP/CDP/UDP => dATP/dGTP/dCTP/dUTP (M00053)
- PRPP biosynthesis, ribose-5P => PRPP (M00005)
